GintestinalisAssemblageBGS_B (maureencarey/paradigm), a genome-scale metabolic model of an organism or community that the file does not name: subsystems with one or two reactions
The model file names no subsystems; reactions are grouped by the subsystem or pathway that their identifiers have in BiGG, VMH, KEGG or MetaCyc, so a group may be only a fragment of its pathway.

Biomass and maintenance functions
1. Nucleoside-triphosphatase (ATP), EC 3.6.3.29, 3.6.3.7, 3.6.3.27, 3.6.3.50, 3.6.3.23, 3.6.3.12, 3.6.3.15, 3.6.4.4, 3.6.3.2, 3.6.3.18, 3.6.3.21, 3.6.3.36, 3.6.3.6, 3.6.4.12, 3.6.3.42, 3.6.3.17, 3.6.4.9, 3.6.4.3, 3.6.3.54, 3.6.3.35, 3.6.3.24, 3.6.4.8, 3.6.3.26, 3.6.4.10, 3.6.3.49, 3.6.1.15, 3.6.3.20, 3.6.3.25, 3.6.3.32, 3.6.3.43, 3.6.3.5, 3.6.3.30, 3.6.1.5, 3.6.3.22, 3.6.3.11, 3.6.3.46, 3.6.1.3, 3.6.3.41, 3.6.3.47, 3.6.1.8, 3.6.3.16, 3.6.3.53, 3.6.3.1, 3.6.4.5, 3.6.3.37, 3.6.3.34, 3.6.3.48, 3.6.3.44, 3.6.4.2, 3.6.3.4, 3.6.4.1, 3.6.3.28, 3.6.3.3, 3.6.3.51, 3.6.3.19, 3.6.4.13, 3.6.3.33, 3.6.3.39, 3.6.4.11, 3.6.3.14, 3.6.4.7, 3.6.3.9, 3.6.3.40, 3.6.4.6, 3.6.3.52, 3.6.3.10, 3.6.3.31, 3.6.3.8, 3.6.3.38
   ATP + H2O → ADP + H+ + Phosphate  (cytoplasm)
   Genes: GSB_14581-t26_1-p1 or GSB_151361-t26_1-p1 or GSB_16867-t26_1-p1 or GSB_88765-t26_1-p1
2. ATP maintenance requirement, EC 3.6.3.29, 3.6.3.7, 3.6.3.27, 3.6.3.50, 3.6.3.23, 3.6.3.12, 3.6.3.15, 3.6.4.4, 3.6.3.2, 3.6.3.18, 3.6.3.21, 3.6.3.36, 3.6.3.6, 3.6.4.12, 3.6.3.42, 3.6.3.17, 3.6.4.9, 3.6.4.3, 3.6.3.54, 3.6.3.35, 3.6.3.24, 3.6.4.8, 3.6.3.26, 3.6.4.10, 3.6.3.49, 3.6.1.15, 3.6.3.20, 3.6.3.25, 3.6.3.32, 3.6.3.43, 3.6.3.5, 3.6.3.30, 3.6.1.5, 3.6.3.22, 3.6.3.11, 3.6.3.46, 3.6.1.3, 3.6.3.41, 3.6.3.47, 3.6.1.8, 3.6.3.16, 3.6.3.53, 3.6.3.1, 3.6.4.5, 3.6.3.37, 3.6.3.34, 3.6.3.48, 3.6.3.44, 3.6.4.2, 3.6.3.4, 3.6.4.1, 3.6.3.28, 3.6.3.3, 3.6.3.51, 3.6.3.19, 3.6.4.13, 3.6.3.33, 3.6.3.39, 3.6.4.11, 3.6.3.14, 3.6.4.7, 3.6.3.9, 3.6.3.40, 3.6.4.6, 3.6.3.52, 3.6.3.10, 3.6.3.31, 3.6.3.8, 3.6.3.38
   ATP + H2O → ADP + H+ + Phosphate  (cytoplasm)

Arabinose Metabolism
1. D arabinose 1 dehydrogenase  NADP, EC 1.1.1.117
   D Arabinose + NADP+ → D Arabinono 1 4 lactone + H+ + NADPH  (cytoplasm)
   Genes: GSB_151884-t26_1-p1
2. ARAB1D1, EC 1.1.1.116, 1.1.1.117
   D Arabinose + NAD+ → D Arabinono 1 4 lactone + H+ + NADH  (cytoplasm)
   Genes: GSB_151884-t26_1-p1

Nicotinate and nicotinamide metabolism
1. NAPRTase (rev), EC 2.4.2.11
   H+ + Nicotinate + 5-Phospho-alpha-D-ribose 1-diphosphate → Nicotinate D-ribonucleotide + Diphosphate  (cytoplasm)
   Genes: GSB_9038-t26_1-p1

Aminosugar metabolism
1. UDP-N-acetylglucosamine 4-epimerase, EC 5.1.3.2, 5.1.3.7
   UDP-N-acetyl-D-glucosamine → UDP-N-acetyl-D-galactosamine  (cytoplasm)
   Genes: GSB_7982-t26_1-p1

Riboflavin metabolism
1. Acid phosphatase (FMN), EC 3.1.3.102, 3.1.3.2
   FMN + H2O → Phosphate + Riboflavin  (cytoplasm)
   Genes: GSB_150743-t26_1-p1
2. 2 5 diamino 6 ribitylamino 4 3H  pyrimidinone 5  phosphate deaminase
   2 5 diamino 6 ribitylamino 4 3H pyrimidinone 5 phosphate + H2O + H+ → 5-Amino-6-(5'-phosphoribitylamino)uracil + Ammonium  (cytoplasm)
   Genes: GSB_16328-t26_1-p1

Nucleotide Metabolism
1. Adenylate kinase (Inorganic triphosphate), EC 2.7.4.3
   AMP + Inorganic triphosphate → ADP + Diphosphate  (cytoplasm)
   Genes: GSB_28234-t26_1-p1
2. CTP synthase  NH3, EC 6.3.4.2
   ATP + Ammonium + UTP → ADP + CTP + 2 H+ + Phosphate  (cytoplasm)
   Genes: GSB_17587-t26_1-p1 or GSB_4507-t26_1-p1

1 2 Propanediol Catabolism
1. Alcohol dehydrogenase Propanal, EC 1.1.1.202, 1.1.1.1
   H+ + NADH + Propanal → NAD+ + 1-Propanol  (cytoplasm)
   Genes: GSB_13350-t26_1-p1

Central Metabolism
1. 1,3-propanediol dehydrogenase, EC 1.1.1.202
   3-Hydroxypropanal + H+ + NADH → 1,3-Propanediol + NAD+  (cytoplasm)
   Genes: GSB_13350-t26_1-p1 or GSB_3593-t26_1-p1
2. Pyruvate,phosphate dikinase., EC 2.7.9.1
   ATP + Phosphate + Pyruvate → AMP + H+ + Phosphoenolpyruvate + Diphosphate  (cytoplasm)
   Genes: GSB_9909-t26_1-p1

Nitrite metabolism
1. Hydroxylamine reductase, EC 1.7.1.10, 1.7.99.1
   2 H+ + Hydroxylamine + NADH → H2O + NAD+ + Ammonium  (cytoplasm)
   Genes: GSB_3042-t26_1-p1
2. NTRARz
   Nitrate + Reduced thioredoxin → H2O + Nitrite + Oxidized thioredoxin  (cytoplasm)
   Genes: GSB_14521-t26_1-p1

Cofactor recycling
1. Ferrocytochrome b5 recycle, cytosol
   Ferricytochrome b5 → Ferrocytochrome b5  (cytoplasm)
   Genes: GSB_152232-t26_1-p1 or GSB_27747-t26_1-p1

Drug metabolism - other enzymes
1. Cytochrome P-450 reductase, cytosol, EC 1.6.2.4
   Oxidized flavoprotein (cytochrome P-450) + H+ + NADPH → Reduced flavoprotein (cytochrome P-450) + NADP+  (cytoplasm)
   Genes: GSB_15897-t26_1-p1

Pantothenate and CoA biosynthesis
1. ATP:pantothenoyl-L-cysteine 4'-phosphotransferase, EC 2.7.1.33
   ATP + N-Pantothenoylcysteine → N-((R)-4-Phosphopantothenoyl)-L-cysteine + ADP + H+  (cytoplasm)
   Genes: GSB_154892-t26_1-p1
2. ATP:pantetheine 4'-phosphotransferase, EC 2.7.1.33, 2.7.1.34
   ATP + Pantetheine → ADP + H+ + Pantetheine 4'-phosphate  (cytoplasm)
   Genes: GSB_154892-t26_1-p1

Fatty Acid Degradation
1. Fatty acid  CoA ligase  octadecanoate, EC 6.2.1.3
   ATP + CoA + Octadecanoate (n-C18:0) → AMP + Diphosphate + Stearyl CoA n C180CoA  (cytoplasm)
   Genes: GSB_15063-t26_1-p1 or GSB_9062-t26_1-p1
2. Fatty acid  CoA ligase  tetradecanoate
   ATP + CoA + Tetradecanoate (n-C14:0) → AMP + Diphosphate + Tetradecanoyl-CoA (n-C14:0CoA)  (cytoplasm)
   Genes: GSB_113892-t26_1-p1 or GSB_15063-t26_1-p1 or GSB_9062-t26_1-p1

Cofactor and Prosthetic Group Metabolism
1. Hydrogen peroxide reductase (thioredoxin), EC 1.11.1.16
   Hydrogen peroxide + Reduced thioredoxin → 2 H2O + Oxidized thioredoxin  (cytoplasm)
   Genes: GSB_14521-t26_1-p1

Pentose and glucuronate interconversions
1. Arabinose reductase, EC 1.1.1.2, 1.1.1.21
   L-Arabinose + H+ + NADPH → L Arabinitol + NADP+  (cytoplasm)
   Genes: GSB_151884-t26_1-p1 or GSB_9008-t26_1-p1

Cholesterol metabolism
1. Hydroxymethylglutaryl CoA synthase, EC 2.3.3.10
   CoA + H+ + Hydroxymethylglutaryl CoA → Acetoacetyl-CoA + Acetyl-CoA + H2O  (cytoplasm)
   Genes: GSB_152014-t26_1-p1

Nucleotides
1. Sulfate adenylyltransferase, EC 2.7.7.4
   ATP + H+ + Sulfate → Adenosine 5'-phosphosulfate + Diphosphate  (cytoplasm)
   Genes: GSB_16111-t26_1-p1
2. Nucleoside-diphosphate kinase (ATP dIDP), EC 2.7.4.6
   ATP + DIDP; 2'-deoxyinosine-5'-diphosphate(3-) → ADP + DITP(4-)  (cytoplasm)
   Genes: GSB_11301-t26_1-p1

Xylose Metabolism
1. Xylose reductase, EC 1.1.1.307, 1.1.1.21
   H+ + NADPH + D-Xylose → NADP+ + Xylitol  (cytoplasm)
   Genes: GSB_9008-t26_1-p1

Glyoxylate and dicarboxylate metabolism
1. 2-dehydro-3-deoxy-phosphogluconate aldolase, EC 4.1.3.16, 4.1.3.42
   4 Hydroxy 2 oxoglutarate → Glyoxylate + Pyruvate  (cytoplasm)
   Genes: GSB_113021-t26_1-p1

Carbohydrates and related molecules
1. Arabinose reductase, EC 1.1.1.2, 1.1.1.21
   L-Arabinose + H+ + NADPH → L Arabinitol + NADP+  (cytoplasm)
   Genes: GSB_151884-t26_1-p1

Aminosugars metabolism
1. UDP N acetylglucosamine 4 epimerase, EC 5.1.3.2, 5.1.3.7
   UDP-N-acetyl-D-glucosamine → UDP N acetyl D galactosamine  (cytoplasm)
   Genes: GSB_7982-t26_1-p1
2. N acetylglucosamine 6 phosphate synthase, EC 2.3.1.4
   Acetyl-CoA + D-Glucosamine 6-phosphate → N-Acetyl-D-glucosamine 6-phosphate + CoA + H+  (cytoplasm)
   Genes: GSB_14259-t26_1-p1

Threonine and Lysine Metabolism
1. L-allo-threonine dehydrogenase, EC 1.1.1.381
   L-Allo-threonine + NADP+ → L-2-Amino-3-oxobutanoate + H+ + NADPH  (cytoplasm)
   Genes: GSB_152941-t26_1-p1
2. Diaminopimelate decarboxylase, EC 4.1.1.20
   Meso-2,6-Diaminoheptanedioate + H+ → CO2 + L-Lysine  (cytoplasm)
   Genes: GSB_94582-t26_1-p1

Murein Recycling
1. L-alanyl-gamma-L-glutamate peptidase, EC 3.4.13.18
   L-alanine-L-glutamate + H2O → L-Alanine + L-Glutamate  (cytoplasm)
   Genes: GSB_15832-t26_1-p1 or GSB_8407-t26_1-p1

TCA cycle
1. Pyruvate carboxylase, EC 6.4.1.1
   ATP + Bicarbonate + Pyruvate → ADP + H+ + Oxaloacetate + Phosphate  (cytoplasm)
   Genes: GSB_113021-t26_1-p1
2. Pyruvate dehydrogenase (dihydrolipoamide dehydrogenase) reversible, EC 1.8.1.4
   Dihydrolipoamide + NAD+ → H+ + Lipoamide + NADH  (cytoplasm)
   Genes: GSB_33769-t26_1-p1

Pyrimidine metabolism
1. Uridine kinase (ITP:Uridine), EC 2.7.1.48
   ITP + Uridine → H+ + IDP + UMP  (cytoplasm)
   Genes: GSB_16549-t26_1-p1
2. Pyruvate kinase(5), EC 2.7.1.40
   H+ + IDP + Phosphoenolpyruvate → ITP + Pyruvate  (cytoplasm)
   Genes: GSB_17143-t26_1-p1

Quinone Biosynthesis
1. HBZOPT6
   4-Hydroxybenzoate + All-trans-Octaprenyl diphosphate (5 repeating units) → 3 Hexaprenyl 4 hydroxybenzoate + Diphosphate  (cytoplasm)
   Genes: (GSB_151033-t26_1-p1 and GSB_151240-t26_1-p1) or GSB_9382-t26_1-p1
2. OHPHM6n
   2-Octaprenyl-6-hydroxyphenol (5 repeating units) + S-Adenosyl-L-methionine → 2-Octaprenyl-6-methoxyphenol (5 repeating units) + S-Adenosyl-L-homocysteine + H+  (cytoplasm)
   Genes: GSB_14842-t26_1-p1

Glycerolipid Synthesis
1. PSD HP, EC 4.1.1.65
   H+ + Phosphatidylserine Hp specific → CO2 + Phosphatidylethanolamine Hp specific  (cytoplasm)
   Genes: GSB_151020-t26_1-p1

Amino sugar and nucleotide sugar metabolism
1. UDP-L-arabinose 4-epimerase, EC 5.1.3.5
   UDP-D-xylose → UDP-L-arabinose  (cytoplasm)
   Genes: GSB_7982-t26_1-p1

Biosynthesis of unsaturated fatty acids
1. 3-oxoacyl-CoA synthase (18:0), EC 2.3.1.199
   Malonyl CoA C24H33N7O19P3S + Palmitoyl-CoA (n-C16:0CoA) → 3-Oxooctadecanoyl-CoA + CO2 + CoA  (cytoplasm)
   Genes: GSB_92729-t26_1-p1
2. Stearoyl-CoA delta9-desaturase, EC 1.14.19.1
   2 Ferrocytochrome b5 + 2 H+ + O2 + Stearoyl-CoA (n-C18:0CoA) → 2 Ferricytochrome b5 + 2 H2O + (9Z)-octadecenoyl-coa  (cytoplasm)
   Genes: GSB_152232-t26_1-p1 or GSB_27747-t26_1-p1

Methane metabolism
1. Carbon-monoxide:acceptor oxidoreductase
   Carbon monoxide + FAD + H2O → CO2 + FADH2  (cytoplasm)
   Genes: GSB_3042-t26_1-p1 and GSB_3042-t26_1-p1

Pyruvate metabolism;Glyoxylate metabolism
1. (FeFe)-hydrogenase, cytoplasm, EC 1.12.7.2, 1.12.99.-
   2 Reduced ferredoxin → 2 Oxidized ferredoxin + Hydrogen + 2 H+  (cytoplasm)
   Genes: GSB_6304-t26_1-p1

Sulfur metabolism
1. Sulfite oxidase, EC 1.8.3.1
   H2O + O2 + Sulfite → Hydrogen peroxide + H+ + Sulfate  (cytoplasm)
   Genes: GSB_152232-t26_1-p1

Other Amino Acid Metabolism
1. Choline dehydrogenase, EC 1.1.1.1
   Choline + NAD+ → Betaine aldehyde + H+ + NADH  (cytoplasm)
   Genes: GSB_13350-t26_1-p1 or GSB_93358-t26_1-p1

Histidine metabolism
1. Phosphoribosylpyrophosphate synthetase, EC 2.7.6.1
   ATP + Alpha-D-Ribose 5-phosphate → AMP + H+ + 5-Phospho-alpha-D-ribose 1-diphosphate  (cytoplasm)
   Genes: GSB_21750-t26_1-p1

Biotin metabolism
1. Biotin acetyl CoA carboxylase ligase, EC 6.3.4.10, 6.3.4.15, 6.3.4.11, 6.2.1.11, 6.3.4.9
   ATP + Biotin + H+ → Biotinyl 5 AMP + Diphosphate  (cytoplasm)
   Genes: GSB_150388-t26_1-p1

Tryptophan metabolism
1. Tryptophan transaminase, EC 2.6.1.27
   2-Oxoglutarate + L-Tryptophan → L-Glutamate + Indolepyruvate  (cytoplasm)
   Genes: GSB_12150-t26_1-p1

Translation
1. Pseudouridylate synthase
   2 H+ + Alpha-D-Ribose 5-phosphate + Uracil → H2O + Pseudouridine 5 phosphate C9H11N2O9P  (cytoplasm)
   Genes: GSB_153815-t26_1-p1

Lysine metabolism
1. Glutaryl-CoA synthetase, EC 6.2.1.6
   ATP + CoA + Glutarate → ADP + Glutaryl-CoA mitochondria + Phosphate  (cytoplasm)
   Genes: GSB_13608-t26_1-p1

Thiamin Biosynthesis
1. THZSN
   L-Cysteine + 1-deoxy-D-xylulose + L-Tyrosine → 4-Hydroxy-benzyl alcohol + 4-Methyl-5-(2-hydroxyethyl)-thiazole + CO2 + H2O + H+ + Ammonium + Pyruvate  (cytoplasm)
   Genes: GSB_12853-t26_1-p1

Arginine and proline metabolism;Urea cycle and metabolism of amino groups
1. Ornithine carbamoyltransferase, EC 2.1.3.3
   Carbamoyl phosphate + Ornithine → L-Citrulline + Phosphate  (cytoplasm)
   Genes: GSB_10311-t26_1-p1

Cofactor biosynthesis: Riboflavin biosynthesis
1. ATP:FMN adenylyltransferase, EC 2.7.7.2
   ATP + FMN + 2 H+ → FAD + Diphosphate  (cytoplasm)
   Genes: GSB_150799-t26_1-p1

Alternate Carbon, Butanediol Metabolism
1. Acetoin dehydrogenase
   R Acetoin + CoA + NAD+ → Acetaldehyde + Acetyl-CoA + H+ + NADH  (cytoplasm)
   Genes: GSB_3281-t26_1-p1

Vitamins & Cofactor Biosynthesis
1. MDHi2, EC 1.1.1.37, 1.1.1.299
   H+ + NADH + Oxaloacetate → L-Malate + NAD+  (cytoplasm)
2. MDHy, EC 1.1.1.82, 1.1.1.299
   L-Malate + NADP+ → H+ + NADPH + Oxaloacetate  (cytoplasm)

PEP-dependent transporter
1. D-sorbitol transport via PEP:Pyr PTS
   Phosphoenolpyruvate [cytoplasm] + D-Sorbitol [extracellular] → Pyruvate [cytoplasm] + D-Sorbitol 6-phosphate [cytoplasm]

Pyruvate Met
1. Acylphosphatase (2), EC 3.6.1.7
   Acetyl phosphate + H2O → Acetate + H+ + Phosphate  (cytoplasm)

ORN transport
1. Ornithine transport via ABC system, EC 3.6.3.21
   ATP [cytoplasm] + H2O [cytoplasm] + Ornithine [extracellular] → ADP [cytoplasm] + H+ [cytoplasm] + Ornithine [cytoplasm] + Phosphate [cytoplasm]

Phosphoglycerolipid metabolism
1. CDP-diacylglycerol synthase (18:1(9Z)/16:0)
   CTP + H+ + 1-(9Z)-octadecenoyl,2-hexadecanoyl-sn-glycerol 3-phosphate → CDP-1-(11Z)-octadecenoyl,2-hexadecanoyl-sn-glycerol + Diphosphate  (cytoplasm)

Aromatic Acid Breakdown
1. 3 Nitrotyramine oxygen oxidoreductase deaminating  flavin containing   periplasm
   3 Nitrotyramine [extracellular] + H2O [extracellular] + O2 [extracellular] → 4 Hydroxy 3 Nitro Phenylacetaldehyde [periplasm] + Hydrogen peroxide [extracellular] + Ammonium [extracellular]
   Genes: GSB_12820-t26_1-p1

Transport, thylakoid lumen
1. Chlorophyllide a transport via ABC system, thylakoid lumen
   ATP + H2O → ADP + Chlorophyllide a + H+ + Phosphate  (cytoplasm)
   Genes: GSB_115052-t26_1-p1
2. Chlorophyllide a transport via ABC system, thylakoid lumen
   ATP + H2O → ADP + Chlorophyllide a + H+ + Phosphate  (cytoplasm)
   Genes: GSB_115052-t26_1-p1

Glycolysis / Gluconeogenesis;Carbon fixation
1. Phosphoglycerate kinase, chloroplast, EC 2.7.2.3
   3-Phospho-D-glyceroyl phosphate + ADP → 3-Phospho-D-glycerate + ATP  (cytoplasm)
   Genes: GSB_90872-t26_1-p1

Pentose phosphate pathway;Carbon fixation
1. Transketolase 2, EC 2.2.1.1
   D-Erythrose 4-phosphate + D-Xylulose 5-phosphate → Beta-D-Fructose 6-phosphate + Glyceraldehyde 3-phosphate  (cytoplasm)
   Genes: GSB_9704-t26_1-p1

Carbon fixation
1. Malate dehydrogenase (NADP+), EC 1.1.1.82, 1.1.1.299
   H+ + NADPH + Oxaloacetate → L-Malate + NADP+  (cytoplasm)
   Genes: GSB_3331-t26_1-p1

Inorganic Ion Transport and Metabolism
1. Iron transport from ferric-dicitrate via ABC system (periplasm)
   ATP [cytoplasm] + Fe(III)dicitrate [extracellular] + H2O [cytoplasm] → ADP [cytoplasm] + 2 Citrate [cytoplasm] + Iron (Fe3+) [cytoplasm] + H+ [cytoplasm] + Phosphate [cytoplasm]
   Genes: GSB_16605-t26_1-p1
2. Tungstate transport via ABC system (periplasm), EC 3.6.3.55
   ATP [cytoplasm] + H2O [cytoplasm] + Tungstate [extracellular] → ADP [cytoplasm] + H+ [cytoplasm] + Phosphate [cytoplasm] + Tungstate [cytoplasm]
   Genes: GSB_42048-t26_1-p1

Phenylalanine, tyrosine and tryptophan biosynthesis
1. L-Phenylalanine:2-oxoglutarate aminotransferase, chloroplast, EC 2.6.1.57, 2.6.1.42, 2.6.1.58, 2.6.1.9, 2.6.1.5, 2.6.1.1
   L-Glutamate + Phenylpyruvate → 2-Oxoglutarate + L-Phenylalanine  (cytoplasm)
   Genes: GSB_91056-t26_1-p1

Pyruvate metabolism;CO2 fixation
1. Pyruvate synthase, EC 1.2.7.11, 1.2.7.1
   CoA + 2 Oxidized ferredoxin + 3 H+ + Pyruvate → Acetyl-CoA + CO2 + 2 Reduced ferredoxin  (cytoplasm)
   Genes: GSB_17063-t26_1-p1

Amino acid metabolism: Cysteine and Methionine metabolism
1. Ferredoxin-sulfite reductase
   6 Reduced ferredoxin + 7 H+ + Sulfite → 6 Oxidized ferredoxin + 3 H2O + Hydrogen sulfide  (cytoplasm)

Folate Metabolism
1. Glycine Cleavage System, EC 1.4.4.2, 2.1.2.10, 1.8.1.4
   Glycine + NAD+ + 5,6,7,8-Tetrahydrofolate → CO2 + 5,10-Methylenetetrahydrofolate + NADH + Ammonium  (cytoplasm)

Phosphate and sulfur
1. Sulfite reductase  NADPH2, EC 1.8.1.2
   3 H2O + Hydrogen sulfide + 3 NADP+ → 4 H+ + 3 NADPH + Sulfite  (cytoplasm)

Vitamin B6 metabolism
1. Pyridoxamine-pyruvic transaminase
   Pyridoxamine + Pyruvate → L-Alanine + Pyridoxal  (cytoplasm)

Pyridoxine Metabolism
1. Pyridoxal oxidase, EC 1.4.3.5
   2 H2O + Ammonium + 0.5 O2 + Pyridoxal → 2 Hydrogen peroxide + Pyridoxamine  (cytoplasm)

Starch and sucrose metabolism
1. Alpha-Amylase
   H2O + Maltotriose → D-Fructose + Maltose  (cytoplasm)